Glycerophospholipid metabolism - Escherichia coli O104:H4 2011C-3493 (EAEC)
KEGG pathway esl00564
Organism: Escherichia coli O104:H4 2011C-3493 (EAEC) (Prokaryotes > Bacteria > Enterobacteria > Escherichia)
Derived from the reference map by orthology, which does not show that the pathway is active here.
Class: Metabolism > Lipid metabolism

[Phosphatidylethanolamine (PE) biosynthesis, PA => PS => PE (module M00093, complete in this genome)]
1) Phosphatidate => CDP-diacylglycerol. CTP + Phosphatidate <=> Diphosphate + CDP-diacylglycerol (R01799, EC 2.7.7.41). Catalysed by phosphatidate cytidylyltransferase: O3K_13450, cdsA (O3K_20695).
2) CDP-diacylglycerol => Phosphatidylserine. CDP-diacylglycerol + L-Serine <=> CMP + Phosphatidylserine (R01800, EC 2.7.8.8). Catalysed by CDP-diacylglycerol---serine O-phosphatidyltransferase: pssA (O3K_06475).
3) Phosphatidylserine => Phosphatidylethanolamine. Phosphatidylserine <=> Phosphatidylethanolamine + CO2 (R02055, EC 4.1.1.65). Catalysed by phosphatidylserine decarboxylase: psd (O3K_22830).

[Further reactions]
1,2-Diacyl-sn-glycerol => Phosphatidate. ATP + 1,2-Diacyl-sn-glycerol <=> ADP + Phosphatidate (R02240, EC 2.7.1.107). Catalysed by diacylglycerol kinase (ATP): O3K_23645.
Phosphatidylcholine => 1-Acyl-sn-glycero-3-phosphocholine. Phosphatidylcholine + H2O <=> 1-Acyl-sn-glycero-3-phosphocholine + Fatty acid (R01315, EC 3.1.1.4). Catalysed by phospholipase A1/A2: O3K_24750.
Phosphatidylcholine => 2-Acyl-sn-glycero-3-phosphocholine. Phosphatidylcholine + H2O <=> 2-Acyl-sn-glycero-3-phosphocholine + Fatty acid (R01316, EC 3.1.1.32). Catalysed by phospholipase A1/A2: O3K_24750.
sn-Glycero-3-phosphocholine => sn-Glycerol 3-phosphate + Choline. sn-Glycero-3-phosphocholine + H2O <=> Choline + sn-Glycerol 3-phosphate (R01030, EC 3.1.4.46). Catalysed by glycerophosphoryl diester phosphodiesterase: glpQ (O3K_08280), ugpQ (O3K_01820).
sn-Glycerol 3-phosphate <=> Glycerone phosphate. sn-Glycerol 3-phosphate + NAD+ <=> Glycerone phosphate + NADH + H+ (R00842, EC 1.1.1.94). Catalysed by glycerol-3-phosphate dehydrogenase (NAD(P)+): gpsA (O3K_00785).
1-Acyl-sn-glycerol 3-phosphate => Phosphatidate. Phosphatidate + CoA <=> 1-Acyl-sn-glycerol 3-phosphate + Acyl-CoA (R02241, EC 2.3.1.51). Catalysed by 1-acyl-sn-glycerol-3-phosphate acyltransferase: O3K_03840.
sn-Glycerol 3-phosphate <=> Glycerone phosphate. sn-Glycerol 3-phosphate + NADP+ <=> Glycerone phosphate + NADPH + H+ (R00844, EC 1.1.1.94). Catalysed by glycerol-3-phosphate dehydrogenase (NAD(P)+): gpsA.
sn-Glycerol 3-phosphate <=> Glycerone phosphate. sn-Glycerol 3-phosphate + FAD <=> Glycerone phosphate + FADH2 (R00848, EC 1.1.5.3). Catalysed by glycerol-3-phosphate dehydrogenase: glpA (O3K_08270), glpD (O3K_01935); glycerol-3-phosphate dehydrogenase subunit B: O3K_08265; glycerol-3-phosphate dehydrogenase subunit C: glpC (O3K_08260).
sn-Glycerol 3-phosphate => 1-Acyl-sn-glycerol 3-phosphate. sn-Glycerol 3-phosphate + Acyl-CoA <=> 1-Acyl-sn-glycerol 3-phosphate + CoA (R00851, EC 2.3.1.15). Catalysed by glycerol-3-phosphate O-acyltransferase: O3K_23650.
sn-Glycerol 3-phosphate => 1-Acyl-sn-glycerol 3-phosphate. Acyl phosphate + sn-Glycerol 3-phosphate <=> 1-Acyl-sn-glycerol 3-phosphate + Orthophosphate (R12241, EC 2.3.1.275). Catalysed by acyl phosphate:glycerol-3-phosphate acyltransferase: O3K_03655.
Phosphatidylserine => 2-Acyl-sn-glycero-3-phosphoserine. Phosphatidylserine + H2O <=> 2-Acyl-sn-glycero-3-phosphoserine + Fatty acid (R04034, EC 3.1.1.32). Catalysed by phospholipase A1/A2: O3K_24750.
Ethanolamine <=> Acetaldehyde. Ethanolamine <=> Acetaldehyde + Ammonia (R00749, EC 4.3.1.7). Catalysed by ethanolamine ammonia-lyase large subunit: O3K_07200; ethanolamine ammonia-lyase small subunit: O3K_07205; ethanolamine utilization protein EutA: eutA (O3K_07195).
Phosphatidylethanolamine => 1-Acyl-sn-glycero-3-phosphoethanolamine. Phosphatidylethanolamine + H2O <=> 1-Acyl-sn-glycero-3-phosphoethanolamine + Fatty acid (R02053, EC 3.1.1.4). Catalysed by phospholipase A1/A2: O3K_24750.
sn-Glycero-3-phosphoethanolamine => Ethanolamine + sn-Glycerol 3-phosphate. sn-Glycero-3-phosphoethanolamine + H2O <=> Ethanolamine + sn-Glycerol 3-phosphate (R01470, EC 3.1.4.46). Catalysed by glycerophosphoryl diester phosphodiesterase: glpQ, ugpQ.
Phosphatidylethanolamine => 2-Acyl-sn-glycero-3-phosphoethanolamine. Phosphatidylethanolamine + H2O <=> 2-Acyl-sn-glycero-3-phosphoethanolamine + Fatty acid (R02054, EC 3.1.1.32). Catalysed by phospholipase A1/A2: O3K_24750.
2-Acyl-sn-glycero-3-phosphoethanolamine => Phosphatidylethanolamine. Acyl-[acyl-carrier protein] + 2-Acyl-sn-glycero-3-phosphoethanolamine <=> Acyl-carrier protein + Phosphatidylethanolamine (R04864, EC 2.3.1.40). Catalysed by acyl-[acyl-carrier-protein]-phospholipid O-acyltransferase / long-chain-fatty-acid--[acyl-carrier-protein] ligase: O3K_05330.
CDP-diacylglycerol => Phosphatidate. CDP-diacylglycerol + H2O <=> CMP + Phosphatidate (R01797, EC 3.6.1.26). Catalysed by CDP-diacylglycerol pyrophosphatase: O3K_24275.
CDP-diacylglycerol => Phosphatidylglycerophosphate. CDP-diacylglycerol + sn-Glycerol 3-phosphate <=> CMP + Phosphatidylglycerophosphate (R01801, EC 2.7.8.5). Catalysed by CDP-diacylglycerol---glycerol-3-phosphate 3-phosphatidyltransferase: O3K_10075.
Phosphatidylglycerophosphate => Phosphatidylglycerol. Phosphatidylglycerophosphate + H2O <=> Phosphatidylglycerol + Orthophosphate (R02029, EC 3.1.3.27). Catalysed by phosphatidylglycerophosphatase A: O3K_19415; phosphatidylglycerophosphatase B: O3K_13950; phosphatidylglycerophosphatase C: O3K_06615.
Phosphatidylglycerol => Cardiolipin. 2 Phosphatidylglycerol <=> Cardiolipin + Glycerol (R07390, EC 2.7.8.-). Catalysed by cardiolipin synthase A/B: cls (O3K_14400), O3K_17405.
Phosphatidylglycerol => Cardiolipin. Phosphatidylglycerol + Phosphatidylethanolamine <=> Cardiolipin + Ethanolamine (R11062, EC 2.7.8.-). Catalysed by cardiolipin synthase C: O3K_15325.

[Other genes on the map]
O3K_24730: lysophospholipase L2 [K01048; EC 3.1.1.5]

[Modules complete in this genome]
Phosphatidylethanolamine (PE) biosynthesis, PA => PS => PE (M00093)
